# Cardiolipin Biosynthesis CL(14:0/16:0/18:0/20:5(5Z,8Z,11Z,14Z,17Z)) (SMP0274154)

Organism: Mus musculus
Category: Metabolite Pathway / Metabolic

## Description
Cardiolipin (CL) is an important component of the inner mitochondrial membrane where it constitutes about 20% of the total lipid composition. It is essential for the optimal function of numerous enzymes that are involved in mitochondrial energy metabolism (Wikipedia). Cardiolipin biosynthesis occurs mainly in the mitochondria, but there also exists an alternative synthesis route for CDP-diacylglycerol that takes place in the endoplasmic reticulum. This second route may supplement this pathway. All membrane-localized enzymes are coloured dark green in the image. First, dihydroxyacetone phosphate (or glycerone phosphate) from glycolysis is used by the cytosolic enzyme glycerol-3-phosphate dehydrogenase [NAD(+)] to synthesize sn-glycerol 3-phosphate. Second, the mitochondrial outer membrane enzyme glycerol-3-phosphate acyltransferase esterifies an acyl-group to the sn-1 position of sn-glycerol 3-phosphate to form 1-acyl-sn-glycerol 3-phosphate (lysophosphatidic acid or LPA). Third, the enzyme 1-acyl-sn-glycerol-3-phosphate acyltransferase converts LPA into phosphatidic acid (PA or 1,2-diacyl-sn-glycerol 3-phosphate) by esterifying an acyl-group to the sn-2 position of the glycerol backbone. PA is then transferred to the inner mitochondrial membrane to continue cardiolipin synthesis. Fourth, magnesium-dependent phosphatidate cytidylyltransferase catalyzes the conversion of PA into CDP-diacylglycerol. Fifth, CDP-diacylglycerol--glycerol-3-phosphate 3-phosphatidyltransferase synthesizes phosphatidylglycerophosphate (PGP). Sixth, phosphatidylglycerophosphatase and protein-tyrosine phosphatase dephosphorylates PGP to form phosphatidylglycerol (PG). Last, cardiolipin synthase catalyzes the synthesis of cardiolipin by transferring a phosphatidyl group from a second CDP-diacylglycerol to PG. It requires a divalent metal cation cofactor.

## Proteins
Glycerol-3-phosphate dehydrogenase [NAD(+)], cytoplasmic (Gpd1, P13707); Glycerol-3-phosphate dehydrogenase [NAD(+)], cytoplasmic (Gpd1, Q5DTS5); 1-Acyl-sn-glycerol-3-phosphate acyltransferase epsilon (Agpat5, Q9D1E8); 1-acyl-sn-glycerol-3-phosphate acyltransferase epsilon (Agpat5, Q8CGN6); Phosphatidate cytidylyltransferase 2 (Cds2, Q99L43); Phosphatidate cytidylyltransferase 2 (Cds2, Q6NSU1); CDP-diacylglycerol--glycerol-3-phosphate 3-phosphatidyltransferase, mitochondrial (Pgs1, Q8BHF7); CDP-diacylglycerol--glycerol-3-phosphate 3-phosphatidyltransferase, mitochondrial (Pgs1, Q8R4R7); Phosphatidylglycerophosphatase and protein-tyrosine phosphatase 1 (Ptpmt1, Q66GT5); Phosphatidylglycerophosphatase and protein-tyrosine phosphatase 1 (Ptpmt1, Q9D622); Glycerol-3-phosphate acyltransferase; Cardiolipin synthase

## Genes in the diagram
Gpam, Crls1

## Metabolites
CDP-DG(14:0/16:0); CDP-DG(18:0/20:5(5Z,8Z,11Z,14Z,17Z)); CL(14:0/16:0/18:0/20:5(5Z,8Z,11Z,14Z,17Z)); Coenzyme A; Cytidine monophosphate; Cytidine triphosphate; Dihydroxyacetone phosphate; Glycerol 3-phosphate; Hydrogen Ion; LysoPA(14:0/0:0); NAD; NADH; PA(14:0/16:0); PG(16:0/16:0); PGP(14:0/16:0); Phosphate; Pyrophosphate; Tetradecanoyl-CoA ; Water

## Reactions among these elements
1. Dihydroxyacetone phosphate + NADH => Glycerol 3-phosphate + NAD; catalyst: Glycerol-3-phosphate dehydrogenase [NAD(+)], cytoplasmic (Gpd1)
2. CDP-DG(14:0/16:0) + Glycerol 3-phosphate => PGP(14:0/16:0) + Cytidine monophosphate; catalyst: CDP-diacylglycerol--glycerol-3-phosphate 3-phosphatidyltransferase, mitochondrial
3. Tetradecanoyl-CoA  + Glycerol 3-phosphate => Coenzyme A + LysoPA(14:0/0:0); catalyst: Glycerol-3-phosphate acyltransferase (Gpam), glycerol-3-phosphate acyltransferase

## References
PMID 3027100, PMID 3755721, PMID 3015943, PMID 1721057, PMID 16682971, PMID 16141072